Caulobacter crescentus CB15 SEED model (ModelSEED/ProjectNotebooks): Polyamine Metabolism
Organism: Caulobacter vibrioides CB15
5 reactions and 4 genes.

- Ornithine + H+ -> CO2 + Putrescine in the cytosol. L-Ornithine carboxy-lyase (EC 4.1.1.17), encoded by peg.359.
- L-Arginine + H+ -> CO2 + Agmatine in the cytosol. L-Arginine carboxy-lyase (EC 4.1.1.19), encoded by peg.359.
- H2O + Agmatine -> NH3 + N-Carbamoylputrescine in the cytosol. Agmatine iminohydrolase (EC 3.5.3.12), encoded by peg.210.
- H2O + 2 H+ + N-Carbamoylputrescine -> CO2 + NH3 + Putrescine in the cytosol. N-Carbamoylputrescine amidohydrolase (EC 3.5.1.53), encoded by peg.211.
- H2O + 5-Methylthioadenosine <-> Adenine + 5-Methylthio-D-ribose in the cytosol. Methylthioadenosine methylthioribohydrolase (EC 3.2.2.9), encoded by peg.2249.

Genes: peg.359, peg.211, peg.2249, peg.210